Nicotinate and nicotinamide metabolism in an organism or community that the file does not name
Subsystem of Model Exported from COBRA Toolbox (emilpaulitz/PCM), a genome-scale metabolic model of an organism or community that the file does not name. It holds 12 reactions and 2 genes.

- O2, oxygen + Aspartate → Hydrogen peroxide + iminoaspartate in the chloroplast. L-aspartate:oxygen oxidoreductase (EC 1.4.3.16), encoded by ATBay_0_5G22540.
- Nicotinamide adenine dinucleotide + Nicotinamide adenine dinucleotide phosphate - reduced ⇌ Nicotinamide adenine dinucleotide - reduced + Nicotinamide adenine dinucleotide phosphate in the chloroplast. NADPH:NAD+ oxidoreductase (EC 1.6.1.1, 1.6.1.2, 1.6.1.3), no gene assigned.
- H2O, water + Nicotinamide adenine dinucleotide → Adenosine 5-monophosphate + 2 H+, proton + Nicotinamide D-ribonucleotide in the chloroplast. NAD+ phosphohydrolase (EC 3.6.1.22, 3.6.1.9), encoded by At5g20070. Imported from aragem model, gpr from Uniprot
- H2O, water + H+, proton + Nicotinamide → Ammonia + Nicotinate in the chloroplast. nicotinamide amidohydrolase (EC 3.5.1.19), no gene assigned. Evidence and GPR from Uniprot or BRENDA
- H2O, water + Adenosine 5-triphosphate + 5-Phosphoribosyl 1-pyrophosphate + Nicotinate → Adenosine 5-diphosphate + Orthophosphate + Diphosphate, Pyrophosphate + H+, proton + Nicotinic acid ribonucleotide in the chloroplast. 5-phospho-alpha-D-ribose 1-diphosphate:nicotinate ligase (ADP, diphosphate-forming) (EC 6.3.4.21), no gene assigned. Evidence and GPR from Uniprot or BRENDA
- Adenosine 5-triphosphate + H+, proton + Nicotinamide D-ribonucleotide → Nicotinamide adenine dinucleotide + Diphosphate, Pyrophosphate in the chloroplast. ATP:nicotinamide-nucleotide adenylyltransferase (EC 2.7.7.1, 2.7.7.18), no gene assigned. Evidence and GPR from Uniprot or BRENDA
- Adenosine 5-triphosphate + H+, proton + Nicotinic acid ribonucleotide → Diphosphate, Pyrophosphate + Deamino-NAD+ in the chloroplast. ATP:nicotinamide-nucleotide adenylyltransferase (EC 2.7.7.1, 2.7.7.18), no gene assigned. Evidence and GPR from Uniprot or BRENDA
- H2O, water + Deamino-NAD+ → Adenosine 5-monophosphate + 2 H+, proton + Nicotinic acid ribonucleotide in the chloroplast. deamino-NAD+ nucleotidohydrolase (EC 3.6.1.22, 3.6.1.9), encoded by At5g20070. Imported from aragem model, gpr from Uniprot
- Adenosine 5-triphosphate + Ammonia + Deamino-NAD+ → Nicotinamide adenine dinucleotide + Diphosphate, Pyrophosphate + Adenosine 5-monophosphate + H+, proton in the chloroplast. deamido-NAD+:ammonia ligase (AMP-forming) (EC 6.3.1.5, 6.3.5.1), no gene assigned. Evidence and GPR from Uniprot or BRENDA
- H2O, water + Adenosine 5-triphosphate + Glutamine + Deamino-NAD+ → Nicotinamide adenine dinucleotide + Diphosphate, Pyrophosphate + Adenosine 5-monophosphate + Glutamate + H+, proton in the chloroplast. deamido-NAD+:L-glutamine amido-ligase (AMP-forming) (EC 6.3.5.1), no gene assigned. Evidence and GPR from Uniprot or BRENDA
- H2O, water + Nicotinamide adenine dinucleotide phosphate → Nicotinamide adenine dinucleotide + Orthophosphate in the chloroplast. NADP+ 2'-phosphohydrolase (EC 3.1.3.108), no gene assigned. Evidence and GPR from Uniprot or BRENDA
- H2O, water + Nicotinamide adenine dinucleotide + Succinate semialdehyde → Nicotinamide adenine dinucleotide - reduced + H+, proton + Succinate in the chloroplast. succinate-semialdehyde:NAD+ oxidoreductase (EC 1.2.1.16, 1.2.1.24), no gene assigned. Evidence and GPR from Uniprot or BRENDA

Genes: ATBay_0_5G22540, At5g20070